Lactobacillus plantarum strain RI-189 (Tjmoutinho/Lactobacillus): Aminobenzoate degradation
Organism: Lactiplantibacillus plantarum
3 reactions and 2 genes.
The model file names no subsystems; reactions are grouped by the subsystem or pathway that their identifiers have in BiGG, VMH, KEGG or MetaCyc, so a group may be only a fragment of its pathway.

1. Acylamide aminohydrolase, EC 3.5.1.4
   H2O + Benzamide -> NH3 + Benzoate  (cytosol)
   Genes: 1590_._362_._peg_._2464

2. rxn03721, EC 3.1.8.1
   H2O + DNTP <-> H+ + PNP + DETP  (cytosol)
   Genes: 1590_._362_._peg_._837

3. rxn03837, EC 3.1.8.1
   H2O + Paraoxon <-> H+ + PNP + Diethylphosphoric acid  (cytosol)
   Genes: 1590_._362_._peg_._837